Pathway: Benzoate degradation - Streptococcus parasanguinis FW213
KEGG pathway scf00362
Organism: Streptococcus parasanguinis FW213 (Prokaryotes > Bacteria > Bacilli > Streptococcus)
Genes are placed on KEGG's reference pathway by orthology. The organism may not use every step.
Class: Metabolism > Xenobiotics biodegradation and metabolism

[Reactions]
  Acetaldehyde <=> Acetyl-CoA. Acetaldehyde + CoA + NAD+ <=> Acetyl-CoA + NADH + H+ (R00228, EC 1.2.1.10). Catalysed by acetaldehyde dehydrogenase / alcohol dehydrogenase: adhE (Spaf_0058).

[Compounds on the reference map, across all species]
Pyruvate; Acetyl-CoA; Oxaloacetate; Acetaldehyde; Catechol; Succinyl-CoA; Phenol; 4-Hydroxybenzoate; Benzoate; 2,3-Dihydroxybenzoate; 3,4-Dihydroxybenzoate; Acetoacetyl-CoA; Benzoyl-CoA; Glutaryl-CoA; Hydroquinone; 3-Hydroxybenzoate; 2-Hydroxy-2,4-pentadienoate; 2,5-Dihydroxybenzoate; 2-Hydroxymuconate semialdehyde; 3-Oxoadipate; Crotonoyl-CoA; Pimeloyl-CoA; (S)-3-Hydroxybutanoyl-CoA; 3-Carboxy-cis,cis-muconate; 2-Carboxy-2,5-dihydro-5-oxofuran-2-acetate; Benzene; 2-Maleylacetate; 3-Oxoadipyl-CoA; Glutaconyl-1-CoA; cis,cis-Muconate; 2-Hydroxymuconate; 4-Methoxybenzoate; Benzene-1,2,4-triol; 4-Hydroxybenzoyl-CoA; gamma-Oxalocrotonate; 2-Oxo-2,3-dihydrofuran-5-acetate; 4-Hydroxy-2-oxopentanoate; 2-Pyrone-4,6-dicarboxylate; 3-Hydroxy-cis,cis-muconate; cis-1,2-Dihydrobenzene-1,2-diol; 4-Carboxy-4-hydroxy-2-oxoadipate; (1E,3E)-4-Hydroxybuta-1,3-diene-1,2,4-tricarboxylate; (1E)-4-Oxobut-1-ene-1,2,4-tricarboxylate; 3-Carboxy-2-hydroxymuconate semialdehyde; 4-Carboxy-2-hydroxymuconate semialdehyde; 3-Carboxy-2,5-dihydro-5-oxofuran-2-acetate; 2-Hydroxy-2-hydropyrone-4,6-dicarboxylate; Parapyruvate; 4-Methylene-2-oxoglutarate; (1R,6S)-1,6-Dihydroxycyclohexa-2,4-diene-1-carboxylate; Cyclohexa-1,5-diene-1-carbonyl-CoA; 2-Aminobenzenesulfonate; 3-Sulfocatechol; 3-Hydroxypimeloyl-CoA; 3-Oxopimeloyl-CoA; 6-Carboxyhex-2-enoyl-CoA; 6-Hydroxycyclohex-1-ene-1-carbonyl-CoA; Cyclohexa-2,5-diene-1-carbonyl-CoA; Cyclohexa-1,4-diene-1-carbonyl-CoA; Cyclohex-1-ene-1-carbonyl-CoA; 2-Hydroxycyclohexane-1-carbonyl-CoA; 2-Oxocyclohexane-1-carbonyl-CoA; 6-Oxocyclohex-1-ene-1-carbonyl-CoA; Cyclohexane-1-carboxylate; Cyclohexane-1-carbonyl-CoA; (S)-5-Oxo-2,5-dihydrofuran-2-acetate
